Nucleotide metabolism - Phenylobacterium montanum
KEGG pathway caul01232
Organism: Phenylobacterium montanum (Prokaryotes > Bacteria > Alphaproteobacteria > Phenylobacterium)
The steps and any description are KEGG's general ones. This genome's genes are matched to them by orthology.
Class: Pathway map

[Deoxyribonucleotide biosynthesis, ADP/GDP/CDP/UDP => dATP/dGTP/dCTP/dUTP (module M00053, complete in this genome)]
(1) ADP => dADP. dADP + Thioredoxin disulfide + H2O <=> Thioredoxin + ADP (R02017, EC 1.17.4.1). Catalysed by ribonucleoside-diphosphate reductase alpha chain: KCG34_16130, KCG34_17685, KCG34_24375; ribonucleoside-diphosphate reductase beta chain: KCG34_16745.
(2) dADP <=> dATP. ATP + dADP <=> ADP + dATP (R01137, EC 2.7.4.6). Catalysed by nucleoside-diphosphate kinase: ndk (KCG34_03630).
(3) New starting compound: GDP => dGDP. dGDP + Thioredoxin disulfide + H2O <=> GDP + Thioredoxin (R02019, EC 1.17.4.1). Catalysed by ribonucleoside-diphosphate reductase alpha chain: KCG34_16130, KCG34_17685, KCG34_24375; ribonucleoside-diphosphate reductase beta chain: KCG34_16745.
(4) dGDP <=> dGTP. ATP + dGDP <=> ADP + dGTP (R01857, EC 2.7.4.6). Catalysed by nucleoside-diphosphate kinase: ndk.
(5) New starting compound: CDP => dCDP. dCDP + Thioredoxin disulfide + H2O <=> Thioredoxin + CDP (R02024, EC 1.17.4.1). Catalysed by ribonucleoside-diphosphate reductase alpha chain: KCG34_16130, KCG34_17685, KCG34_24375; ribonucleoside-diphosphate reductase beta chain: KCG34_16745.
(6) dCDP <=> dCTP. ATP + dCDP <=> ADP + dCTP (R02326, EC 2.7.4.6). Catalysed by nucleoside-diphosphate kinase: ndk.
(7) New starting compound: UDP <=> dUDP. dUDP + Thioredoxin disulfide + H2O <=> Thioredoxin + UDP (R02018, EC 1.17.4.1). Catalysed by ribonucleoside-diphosphate reductase alpha chain: KCG34_16130, KCG34_17685, KCG34_24375; ribonucleoside-diphosphate reductase beta chain: KCG34_16745.
(8) dUDP <=> dUTP. ATP + dUDP <=> ADP + dUTP (R02331, EC 2.7.4.6). Catalysed by nucleoside-diphosphate kinase: ndk.

[Pyrimidine deoxyribonucleotide biosynthesis, UDP => dTTP (module M00938, complete in this genome)]
(1) UDP <=> dUDP. Reaction R02018 (KCG34_16130, KCG34_17685, KCG34_24375, KCG34_16745), as in step 7 of module M00053.
(2) dUDP <=> dUTP. Reaction R02331 (ndk), as in step 8 of module M00053.
(3) dUTP => dUMP. dUTP + H2O <=> dUMP + Diphosphate (R02100, EC 3.6.1.23). Catalysed by dUTP diphosphatase: dut (KCG34_14390).
(4) dUMP => dTMP. dUMP + 5,10-Methylenetetrahydrofolate <=> Dihydrofolate + dTMP (R02101, EC 2.1.1.45). Catalysed by thymidylate synthase: KCG34_09130.
(5) dTMP => dTDP. ATP + dTMP <=> ADP + dTDP (R02094, EC 2.7.4.9). Catalysed by dTMP kinase: KCG34_03190.
(6) dTDP <=> dTTP. ATP + dTDP <=> ADP + dTTP (R02093, EC 2.7.4.6). Catalysed by nucleoside-diphosphate kinase: ndk.

[Guanine ribonucleotide biosynthesis, IMP => GDP,GTP (module M00050, complete in this genome)]
(1) IMP => Xanthosine 5'-phosphate. IMP + NAD+ + H2O <=> Xanthosine 5'-phosphate + NADH + H+ (R01130, EC 1.1.1.205). Catalysed by IMP dehydrogenase: guaB (KCG34_02685).
(2) Xanthosine 5'-phosphate => GMP. ATP + Xanthosine 5'-phosphate + Ammonia <=> AMP + Diphosphate + GMP (R01230, EC 6.3.5.2). Catalysed by GMP synthase (glutamine-hydrolysing): guaA (KCG34_02695). Alternatively: ATP + Xanthosine 5'-phosphate + L-Glutamine + H2O <=> AMP + Diphosphate + GMP + L-Glutamate (R01231, EC 6.3.5.2). Catalysed by GMP synthase (glutamine-hydrolysing): guaA.
(3) GMP <=> GDP. ATP + GMP <=> ADP + GDP (R00332, EC 2.7.4.8). Catalysed by guanylate kinase: gmk (KCG34_03685).
(4) GDP <=> GTP. ATP + GDP <=> ADP + GTP (R00330, EC 2.7.4.6). Catalysed by nucleoside-diphosphate kinase: ndk.

[Pyrimidine ribonucleotide biosynthesis, UMP => UDP/UTP,CDP/CTP (module M00052, complete in this genome)]
(1) UMP <=> UDP. ATP + UMP <=> ADP + UDP (R00158, EC 2.7.4.22). Catalysed by uridylate kinase: KCG34_01055.
(2) UDP <=> UTP. ATP + UDP <=> ADP + UTP (R00156, EC 2.7.4.6). Catalysed by nucleoside-diphosphate kinase: ndk.
(3) UTP => CTP. ATP + UTP + Ammonia <=> ADP + Orthophosphate + CTP (R00571, EC 6.3.4.2). Catalysed by CTP synthase: KCG34_01225. Alternatively: ATP + UTP + L-Glutamine + H2O <=> ADP + Orthophosphate + CTP + L-Glutamate (R00573, EC 6.3.4.2). Catalysed by CTP synthase: KCG34_01225.
(4) CTP <=> CDP. ATP + CDP <=> ADP + CTP (R00570, EC 2.7.4.6). Catalysed by nucleoside-diphosphate kinase: ndk.

[Adenine ribonucleotide biosynthesis, IMP => ADP,ATP (module M00049, complete in this genome)]
(1) IMP => N6-(1,2-Dicarboxyethyl)-AMP. GTP + IMP + L-Aspartate <=> GDP + Orthophosphate + N6-(1,2-Dicarboxyethyl)-AMP (R01135, EC 6.3.4.4). Catalysed by adenylosuccinate synthase: KCG34_14500.
(2) N6-(1,2-Dicarboxyethyl)-AMP => AMP. N6-(1,2-Dicarboxyethyl)-AMP <=> Fumarate + AMP (R01083, EC 4.3.2.2). Catalysed by adenylosuccinate lyase: KCG34_22555.
(3) AMP <=> ADP. ATP + AMP <=> 2 ADP (R00127, EC 2.7.4.3). Catalysed by adenylate kinase: KCG34_00580.
(4) ADP <=> ATP. ATP + NDP <=> ADP + Nucleoside triphosphate (R00331, EC 2.7.4.6). Catalysed by nucleoside-diphosphate kinase: ndk.

[Adenine ribonucleotide degradation, AMP => Urate (module M00958, partly present)]
(1) AMP => IMP. Reaction R00181. No gene is listed for this step.
(2) IMP => Inosine. IMP + H2O <=> Inosine + Orthophosphate (R01126, EC 3.1.3.5). Catalysed by 5'/3'-nucleotidase: surE (KCG34_00450).
(3) From the substrate of step 1: AMP => Adenosine. AMP + H2O <=> Adenosine + Orthophosphate (R00183, EC 3.1.3.5). Catalysed by 5'/3'-nucleotidase: surE.
(4) Adenosine => Inosine. Adenosine + H2O <=> Inosine + Ammonia (R01560, EC 3.5.4.4). Catalysed by purine-nucleoside/S-methyl-5'-thioadenosine phosphorylase / adenosine deaminase: pgeF (KCG34_19725).
(5) Inosine <=> Hypoxanthine. Inosine + Orthophosphate <=> Hypoxanthine + alpha-D-Ribose 1-phosphate (R01863, EC 2.4.2.1). Catalysed by purine-nucleoside/S-methyl-5'-thioadenosine phosphorylase / adenosine deaminase: pgeF.
(6) Hypoxanthine => Xanthine. Reaction R01768 or R01769. No gene is listed for this step.
(7) Xanthine => Urate. Reaction R02103 or R02107. No gene is listed for this step.

[Guanine ribonucleotide degradation, GMP => Urate (module M00959, partly present)]
(1) GMP => Guanosine. GMP + H2O <=> Guanosine + Orthophosphate (R01227, EC 3.1.3.5). Catalysed by 5'/3'-nucleotidase: surE.
(2) Guanosine <=> Guanine. Guanosine + Orthophosphate <=> Guanine + alpha-D-Ribose 1-phosphate (R02147, EC 2.4.2.1). Catalysed by purine-nucleoside/S-methyl-5'-thioadenosine phosphorylase / adenosine deaminase: pgeF.
(3) Guanine => Xanthine. Reaction R01676. No gene is listed for this step.
(4) Xanthine => Urate. Reaction R02103 or R02107. No gene is listed for this step.

[Further reactions]
  AMP => Adenine. AMP + H2O <=> Adenine + D-Ribose 5-phosphate (R00182, EC 3.2.2.4). Catalysed by AMP nucleosidase: KCG34_07415.
  Adenine <=> AMP. AMP + Diphosphate <=> Adenine + 5-Phospho-alpha-D-ribose 1-diphosphate (R00190, EC 2.4.2.7). Catalysed by adenine phosphoribosyltransferase: KCG34_20135.
  Adenine => Hypoxanthine. Adenine + H2O <=> Hypoxanthine + Ammonia (R01244, EC 3.5.4.2). Catalysed by adenine deaminase: KCG34_05910.
  Hypoxanthine => IMP. IMP + Diphosphate <=> Hypoxanthine + 5-Phospho-alpha-D-ribose 1-diphosphate (R01132, EC 2.4.2.8). Catalysed by hypoxanthine phosphoribosyltransferase: KCG34_17860.
  dGTP => Deoxyguanosine. dGTP + H2O <=> Deoxyguanosine + Triphosphate (R01856, EC 3.1.5.1). Catalysed by dGTPase: KCG34_00385.
  dGMP => Deoxyguanosine. dGMP + H2O <=> Deoxyguanosine + Orthophosphate (R01968, EC 3.1.3.5, 3.1.3.89). Catalysed by 5'/3'-nucleotidase: surE; 5'-nucleotidase: KCG34_24185.
  Guanine => GMP. GMP + Diphosphate <=> Guanine + 5-Phospho-alpha-D-ribose 1-diphosphate (R01229, EC 2.4.2.8). Catalysed by hypoxanthine phosphoribosyltransferase: KCG34_17860.
  dGMP <=> dGDP. ATP + dGMP <=> ADP + dGDP (R02090, EC 2.7.4.8). Catalysed by guanylate kinase: gmk.
  UMP => Uridine. UMP + H2O <=> Uridine + Orthophosphate (R00963, EC 3.1.3.5). Catalysed by 5'/3'-nucleotidase: surE.
  CMP => Cytidine. CMP + H2O <=> Cytidine + Orthophosphate (R00511, EC 3.1.3.5). Catalysed by 5'/3'-nucleotidase: surE.
  CMP <=> CDP. ATP + CMP <=> ADP + CDP (R00512, EC 2.7.4.25). Catalysed by CMP/dCMP kinase: KCG34_18725.
  dUMP => dUDP. ATP + dUMP <=> ADP + dUDP (R02098, EC 2.7.4.9). Catalysed by dTMP kinase: KCG34_03190.
  dUMP => Deoxyuridine. dUMP + H2O <=> Deoxyuridine + Orthophosphate (R02102, EC 3.1.3.5, 3.1.3.89). Catalysed by 5'/3'-nucleotidase: surE; 5'-nucleotidase: KCG34_24185.
  dCMP => Deoxycytidine. dCMP + H2O <=> Deoxycytidine + Orthophosphate (R01664, EC 3.1.3.5, 3.1.3.89). Catalysed by 5'/3'-nucleotidase: surE; 5'-nucleotidase: KCG34_24185.
  dCMP <=> dCDP. ATP + dCMP <=> ADP + dCDP (R01665, EC 2.7.4.25). Catalysed by CMP/dCMP kinase: KCG34_18725.
  dCTP => dUTP. dCTP + H2O <=> dUTP + Ammonia (R02325, EC 3.5.4.13). Catalysed by dCTP deaminase: KCG34_20170.
  dTMP => Thymidine. dTMP + H2O <=> Thymidine + Orthophosphate (R01569, EC 3.1.3.5, 3.1.3.89). Catalysed by 5'/3'-nucleotidase: surE; 5'-nucleotidase: KCG34_24185.
  Thymidine <=> Thymine. Thymidine + Orthophosphate <=> Thymine + 2-Deoxy-D-ribose 1-phosphate (R01570, EC 2.4.2.4). Catalysed by thymidine phosphorylase: KCG34_02105.
  dTTP => dTMP. dTTP + H2O <=> dTMP + Diphosphate (R11323, EC 3.6.1.9, 3.6.1.-). Catalysed by nucleoside triphosphate diphosphatase: mazG (KCG34_03060); nucleoside triphosphate pyrophosphatase: maf (KCG34_04630), KCG34_16415.
  Adenosine <=> Adenine. Adenosine + Orthophosphate <=> Adenine + alpha-D-Ribose 1-phosphate (R01561, EC 2.4.2.1). Catalysed by purine-nucleoside/S-methyl-5'-thioadenosine phosphorylase / adenosine deaminase: pgeF.
  Xanthine => Xanthosine 5'-phosphate. Xanthosine 5'-phosphate + Diphosphate <=> Xanthine + 5-Phospho-alpha-D-ribose 1-diphosphate (R02142, EC 2.4.2.8). Catalysed by hypoxanthine phosphoribosyltransferase: KCG34_17860.
  Xanthosine 5'-phosphate => Xanthosine. Xanthosine 5'-phosphate + H2O <=> Xanthosine + Orthophosphate (R02719, EC 3.1.3.5). Catalysed by 5'/3'-nucleotidase: surE.
  ATP => AMP. ATP + H2O <=> AMP + Diphosphate (R00087, EC 3.6.1.9). Catalysed by nucleoside triphosphate diphosphatase: mazG.
  GTP => GMP. GTP + H2O <=> GMP + Diphosphate (R00426, EC 3.6.1.9). Catalysed by nucleoside triphosphate diphosphatase: mazG.
  UTP => UMP. UTP + H2O <=> UMP + Diphosphate (R00662, EC 3.6.1.9, 3.6.1.-). Catalysed by nucleoside triphosphate diphosphatase: mazG; nucleoside triphosphate pyrophosphatase: maf, KCG34_16415.
  CTP => CMP. CTP + H2O <=> CMP + Diphosphate (R00515, EC 3.6.1.9, 3.6.1.-). Catalysed by nucleoside triphosphate diphosphatase: mazG; nucleoside triphosphate pyrophosphatase: maf, KCG34_16415.
  XTP => Xanthosine 5'-phosphate. XTP + H2O <=> Xanthosine 5'-phosphate + Diphosphate (R02720, EC 3.6.1.66). Catalysed by XTP/dITP diphosphohydrolase: rdgB (KCG34_15385).
  dIDP <=> dITP. ATP + dIDP <=> ADP + dITP (R03530, EC 2.7.4.6). Catalysed by nucleoside-diphosphate kinase: ndk.
  dITP => 2'-Deoxyinosine 5'-phosphate. dITP + H2O <=> 2'-Deoxyinosine 5'-phosphate + Diphosphate (R03531, EC 3.6.1.66). Catalysed by XTP/dITP diphosphohydrolase: rdgB.
  2'-Deoxyinosine 5'-phosphate => Deoxyinosine. 2'-Deoxyinosine 5'-phosphate + H2O <=> Deoxyinosine + Orthophosphate (R12958, EC 3.1.3.5, 3.1.3.89). Catalysed by 5'/3'-nucleotidase: surE; 5'-nucleotidase: KCG34_24185.
  IDP <=> ITP. ATP + IDP <=> ADP + ITP (R00722, EC 2.7.4.6). Catalysed by nucleoside-diphosphate kinase: ndk.
  dAMP <=> dADP. ATP + dAMP <=> ADP + dADP (R01547, EC 2.7.4.3). Catalysed by adenylate kinase: KCG34_00580.
  dAMP => Deoxyadenosine. dAMP + H2O <=> Deoxyadenosine + Orthophosphate (R02088, EC 3.1.3.5, 3.1.3.89). Catalysed by 5'/3'-nucleotidase: surE; 5'-nucleotidase: KCG34_24185.

[Modules complete in this genome]
  Adenine ribonucleotide biosynthesis, IMP => ADP,ATP (M00049)
  Guanine ribonucleotide biosynthesis, IMP => GDP,GTP (M00050)
  Pyrimidine ribonucleotide biosynthesis, UMP => UDP/UTP,CDP/CTP (M00052)
  Deoxyribonucleotide biosynthesis, ADP/GDP/CDP/UDP => dATP/dGTP/dCTP/dUTP (M00053)
  Pyrimidine deoxyribonucleotide biosynthesis, UDP => dTTP (M00938)
